One subsystem of AGORA2 Acinetobacter calcoaceticus DSM 30006 CIP 81 8, a genome-scale metabolic model of Acinetobacter calcoaceticus DSM 30006 CIP 81 8, version 2.01: 12 reactions and 11 genes.

1. adenylsuccinate lyase, EC 4.3.2.2
   N6-(1,2-Dicarboxyethyl)-AMP <-> AMP + Fumarate  (cytosol)
   Genes: F936_RS06125

2. adenylosuccinate lyase, EC 4.3.2.2
   (S)-2-[5-Amino-1-(5-phospho-D-ribosyl)imidazole-4-carboxamido]succinate <-> 5-Amino-1-(5-Phospho-D-ribosyl)imidazole-4-carboxamide + Fumarate  (cytosol)
   Genes: F936_RS06125

3. Phosphoribosylaminoimidazolecarboxamide Formyltransferase, EC 2.1.2.3
   10-Formyltetrahydrofolate + 5-Amino-1-(5-Phospho-D-ribosyl)imidazole-4-carboxamide <-> 5-Formamido-1-(5-phospho-D-ribosyl)imidazole-4-carboxamide + 5,6,7,8-Tetrahydrofolate  (cytosol)
   Genes: F936_RS07355 and F936_RS07355

4. IMP Cyclohydrolase, EC 2.1.2.3, 3.5.4.10
   Water + IMP <-> 5-Formamido-1-(5-phospho-D-ribosyl)imidazole-4-carboxamide  (cytosol)
   Genes: F936_RS07355 and F936_RS07355

5. Glutamine Phosphoribosyldiphosphate Amidotransferase, EC 2.4.2.14
   L-glutamine + Water + 5-Phospho-alpha-D-ribose 1-diphosphate -> L-glutamate + Diphosphate + 5-Phospho-beta-D-ribosylamine  (cytosol)
   Genes: F936_RS06910

6. phosphoribosylglycinamide synthetase, EC 6.3.4.13
   ATP + Glycine + 5-Phospho-beta-D-ribosylamine -> ADP + N1-(5-Phospho-D-ribosyl)glycinamide + proton + hydrogenphosphate  (cytosol)
   Genes: F936_RS07350

7. phosphoribosylglycinamide formyltransferase, irreversible, EC 2.1.2.2
   10-Formyltetrahydrofolate + N1-(5-Phospho-D-ribosyl)glycinamide -> N2-Formyl-N1-(5-phospho-D-ribosyl)glycinamide + proton + 5,6,7,8-Tetrahydrofolate  (cytosol)
   Genes: F936_RS05485

8. Phosphoribosylformylglycinamidine Synthase, EC 6.3.5.3
   ATP + N2-Formyl-N1-(5-phospho-D-ribosyl)glycinamide + L-glutamine + Water -> ADP + 2-(Formamido)-N1-(5-phospho-D-ribosyl)acetamidine + L-glutamate + proton + hydrogenphosphate  (cytosol)
   Genes: unknown gene and F936_RS05590 and F936_RS05590

9. phosphoribosylaminoimidazole synthase, EC 6.3.3.1
   ATP + 2-(Formamido)-N1-(5-phospho-D-ribosyl)acetamidine -> ADP + 5-amino-1-(5-phospho-D-ribosyl)imidazole + 2 proton + hydrogenphosphate  (cytosol)
   Genes: F936_RS05490

10. Phosphoribosylaminoimidazole carboxylase, EC 4.1.1.21
   5-amino-1-(5-phospho-D-ribosyl)imidazole + ATP + Bicarbonate -> 5-amino-1-(5-phospho-D-ribosyl)imidazole-4-carboxylate + ADP + proton + hydrogenphosphate  (cytosol)
   Genes: F936_RS04825 and F936_RS04820

11. phosphoribosylaminoimidazolesuccinocarboxamide synthase, EC 6.3.2.6
   5-amino-1-(5-phospho-D-ribosyl)imidazole-4-carboxylate + L-aspartate + ATP -> (S)-2-[5-Amino-1-(5-phospho-D-ribosyl)imidazole-4-carboxamido]succinate + ADP + proton + hydrogenphosphate  (cytosol)
   Genes: F936_RS02165

12. GAR transformylase-T, EC 2.1.2.-
   ATP + Formate + N1-(5-Phospho-D-ribosyl)glycinamide -> ADP + N2-Formyl-N1-(5-phospho-D-ribosyl)glycinamide + proton + hydrogenphosphate  (cytosol)
   Genes: F936_RS11705

Genes: F936_RS06125, F936_RS07355, F936_RS04825, F936_RS04820, F936_RS05485, F936_RS11705, F936_RS06910, F936_RS07350, F936_RS05490, F936_RS02165, F936_RS05590

Subsystem: Purine synthesis